A KEGG organism pathway
Organism: Populus nigra (Lombardy poplar) (Eukaryotes > Plants > Eudicots > Willow family) (part 4 of 12)
The steps and any description are KEGG's general ones. This genome's genes are matched to them by orthology.

Reaction sequence 32:
1. Chorismate <=> Anthranilate. Chorismate + Ammonia <=> Anthranilate + Pyruvate + H2O (R00985, EC 4.1.3.27). Catalysed by anthranilate synthase component I: 133680524, 133694010, 133695722; anthranilate synthase component II: 133696536, 133705898. Alternatively: Chorismate + L-Glutamine <=> Anthranilate + Pyruvate + L-Glutamate (R00986, EC 4.1.3.27). Catalysed by anthranilate synthase component I: 133680524, 133694010, 133695722; anthranilate synthase component II: 133696536, 133705898.
2. Anthranilate <=> N-(5-Phospho-D-ribosyl)anthranilate. N-(5-Phospho-D-ribosyl)anthranilate + Diphosphate <=> Anthranilate + 5-Phospho-alpha-D-ribose 1-diphosphate (R01073, EC 2.4.2.18). Catalysed by anthranilate phosphoribosyltransferase: 133677775.
3. N-(5-Phospho-D-ribosyl)anthranilate <=> 1-(2-Carboxyphenylamino)-1-deoxy-D-ribulose 5-phosphate (R03509, EC 5.3.1.24). Catalysed by phosphoribosylanthranilate isomerase: 133680753, 133704908.
4. 1-(2-Carboxyphenylamino)-1-deoxy-D-ribulose 5-phosphate <=> Indoleglycerol phosphate. 1-(2-Carboxyphenylamino)-1-deoxy-D-ribulose 5-phosphate <=> Indoleglycerol phosphate + CO2 + H2O (R03508, EC 4.1.1.48). Catalysed by indole-3-glycerol phosphate synthase: 133683174.
5. Indoleglycerol phosphate <=> L-Tryptophan. L-Serine + Indoleglycerol phosphate <=> L-Tryptophan + D-Glyceraldehyde 3-phosphate + H2O (R02722, EC 4.2.1.20). Catalysed by tryptophan synthase alpha chain: 133691241, 133693724; tryptophan synthase beta chain: 133680894, 133702557, 133703881; tryptophan synthase beta chain: 133670518.

Reaction sequence 33:
1. L-Glutamate <=> N-Acetyl-L-glutamate. Acetyl-CoA + L-Glutamate <=> CoA + N-Acetyl-L-glutamate (R00259, EC 2.3.1.1). Catalysed by glutamate N-acetyltransferase / amino-acid N-acetyltransferase: 133678091; amino-acid N-acetyltransferase: 133673098, 133682869.
2. N-Acetyl-L-glutamate <=> N-Acetyl-L-glutamate 5-phosphate. ATP + N-Acetyl-L-glutamate <=> ADP + N-Acetyl-L-glutamate 5-phosphate (R02649, EC 2.7.2.8). Catalysed by acetylglutamate kinase: 133674052, 133689333.
3. N-Acetyl-L-glutamate 5-phosphate <=> N-Acetyl-L-glutamate 5-semialdehyde. N-Acetyl-L-glutamate 5-semialdehyde + Orthophosphate + NADP+ <=> N-Acetyl-L-glutamate 5-phosphate + NADPH + H+ (R03443, EC 1.2.1.38). Catalysed by N-acetyl-gamma-glutamyl-phosphate reductase: 133699892.
4. N-Acetyl-L-glutamate 5-semialdehyde <=> N-Acetylornithine. N-Acetylornithine + 2-Oxoglutarate <=> N-Acetyl-L-glutamate 5-semialdehyde + L-Glutamate (R02283, EC 2.6.1.11). Catalysed by acetylornithine aminotransferase: 133671591, 133693497.
5. N-Acetylornithine <=> L-Ornithine. N-Acetylornithine + H2O <=> Acetate + L-Ornithine (R00669, EC 3.5.1.14, 3.5.1.16). Catalysed by acetylornithine deacetylase: 133674628, 133702167; aminoacylase: 133680099, 133692564, 133692661. Alternatively: N-Acetylornithine + L-Glutamate <=> L-Ornithine + N-Acetyl-L-glutamate (R02282, EC 2.3.1.35). Catalysed by glutamate N-acetyltransferase / amino-acid N-acetyltransferase: 133678091.

Reaction sequence 34:
1. Uracil <=> 5,6-Dihydrouracil. 5,6-Dihydrouracil + NADP+ <=> Uracil + NADPH + H+ (R00978, EC 1.3.1.2). Catalysed by dihydropyrimidine dehydrogenase (NADP+): 133675910.
2. 5,6-Dihydrouracil <=> 3-Ureidopropionate. 5,6-Dihydrouracil + H2O <=> 3-Ureidopropionate (R02269, EC 3.5.2.2). Catalysed by dihydropyrimidinase: 133680464, 133703229.
3. 3-Ureidopropionate <=> beta-Alanine. 3-Ureidopropionate + H2O <=> beta-Alanine + CO2 + Ammonia (R00905, EC 3.5.1.6). Catalysed by beta-ureidopropionase: 133673501.
4. New starting compound: Thymine <=> (R)-5,6-Dihydrothymine. (R)-5,6-Dihydrothymine + NADP+ <=> Thymine + NADPH + H+ (R01415, EC 1.3.1.2). Catalysed by dihydropyrimidine dehydrogenase (NADP+): 133675910.
5. (R)-5,6-Dihydrothymine <=> (R)-3-Ureidoisobutyrate. (R)-5,6-Dihydrothymine + H2O <=> (R)-3-Ureidoisobutyrate (R03055, EC 3.5.2.2). Catalysed by dihydropyrimidinase: 133680464, 133703229.
6. (R)-3-Ureidoisobutyrate <=> (R)-3-Amino-2-methylpropanoate. (R)-3-Ureidoisobutyrate + H2O <=> (R)-3-Amino-2-methylpropanoate + CO2 + Ammonia (R04666, EC 3.5.1.6). Catalysed by beta-ureidopropionase: 133673501.

Reaction sequence 35:
1. Acetyl-CoA + Oxaloacetate <=> Citrate. Reaction R00351 (133674222, 133677467, 133683110), as in step 1 of reaction sequence 24.
2. Citrate <=> cis-Aconitate. Reaction R01325 (133673508, 133682502, 133692482, 133694007), as in step 2 of reaction sequence 24.
3. cis-Aconitate <=> Isocitrate. Reaction R01900 (133673508, 133682502, 133692482, 133694007), as in step 2 of reaction sequence 24.
4. Isocitrate <=> Glyoxylate. Isocitrate <=> Succinate + Glyoxylate (R00479, EC 4.1.3.1). Catalysed by isocitrate/methylisocitrate lyase: 133671272, 133672429.
5. Acetyl-CoA + Glyoxylate <=> (S)-Malate. (S)-Malate + CoA <=> Acetyl-CoA + H2O + Glyoxylate (R00472, EC 2.3.3.9). Catalysed by malate synthase: 133676084.
6. (S)-Malate <=> Oxaloacetate. (S)-Malate + NAD+ <=> Oxaloacetate + NADH + H+ (R00342, EC 1.1.1.37). Catalysed by malate dehydrogenase: 133690728, 133691642, 133695842, 133705164; malate dehydrogenase: 133670497, 133671416, 133672924, 133673448, 133679076, 133680979, 133699758, 133700224, 133703142.

Reaction sequence 36:
1. Phosphoenolpyruvate <=> Oxaloacetate. Orthophosphate + Oxaloacetate <=> H2O + Phosphoenolpyruvate + CO2 (R00345, EC 4.1.1.31). Catalysed by phosphoenolpyruvate carboxylase: 133672496, 133692441, 133696830, 133703319, 133704817.
2. Oxaloacetate <=> L-Aspartate. L-Aspartate + 2-Oxoglutarate <=> Oxaloacetate + L-Glutamate (R00355, EC 2.6.1.1). Catalysed by aspartate aminotransferase, chloroplastic: 133674373, 133689398; aspartate aminotransferase, cytoplasmic: 133674943, 133688033, 133688640; aspartate aminotransferase, mitochondrial: 133681433, 133688827.
3. L-Aspartate <=> Oxaloacetate. Reaction R00355 (133674373, 133689398, 133674943, 133688033, 133688640, 133681433, 133688827), as in step 2 of reaction sequence 36.
4. Oxaloacetate <=> (S)-Malate. Reaction R00342 (133690728, 133691642, 133695842, 133705164, 133670497, 133671416, 133672924, 133673448, 133679076, 133680979, 133699758, 133700224, 133703142), as in step 6 of reaction sequence 35.
5. (S)-Malate <=> Pyruvate. (S)-Malate + NAD+ <=> Pyruvate + CO2 + NADH + H+ (R00214, EC 1.1.1.39). Catalysed by malate dehydrogenase (decarboxylating): 133682395, 133682432, 133690714, 133692794.
6. Pyruvate <=> L-Alanine. L-Alanine + 2-Oxoglutarate <=> Pyruvate + L-Glutamate (R00258, EC 2.6.1.2). Catalysed by alanine transaminase: 133692265, 133702248; glutamate--glyoxylate aminotransferase: 133697272, 133704963.
7. L-Alanine <=> Pyruvate. Reaction R00258 (133692265, 133702248, 133697272, 133704963), as in step 6 of reaction sequence 36.
8. Pyruvate <=> Phosphoenolpyruvate. ATP + Pyruvate + Orthophosphate <=> AMP + Phosphoenolpyruvate + Diphosphate (R00206, EC 2.7.9.1). Catalysed by pyruvate, orthophosphate dikinase: 133697455.

Reaction sequence 37:
1. UDP <=> dUDP. Reaction R02018 (133672294, 133693946, 133695389, 133670904, 133681155, 133704657), as in step 7 of reaction sequence 23.
2. dUDP <=> dUTP. Reaction R02331 (133678093, 133678919, 133681686, 133692311), as in step 8 of reaction sequence 23.
3. dUTP <=> dUMP. dUTP + H2O <=> dUMP + Diphosphate (R02100, EC 3.6.1.23). Catalysed by dUTP diphosphatase: 133690613.
4. dUMP <=> dTMP. dUMP + 5,10-Methylenetetrahydrofolate <=> Dihydrofolate + dTMP (R02101, EC 2.1.1.45). Catalysed by dihydrofolate reductase / thymidylate synthase: 133680285, 133699991.
5. dTMP <=> dTDP. ATP + dTMP <=> ADP + dTDP (R02094, EC 2.7.4.9). Catalysed by dTMP kinase: 133687418.
6. dTDP <=> dTTP. ATP + dTDP <=> ADP + dTTP (R02093, EC 2.7.4.6). Catalysed by nucleoside-diphosphate kinase: 133678093, 133678919, 133681686, 133692311.

Reaction sequence 38 (genes listed for only part of it):
1. Glycine + NAD+ <=> ADP-5-ethyl-4-methylthiazole-2-carboxylate. NAD+ + Glycine + [Protein]-L-cysteine <=> ADP-5-ethyl-4-methylthiazole-2-carboxylate + Nicotinamide + [Protein]-dehydroalanine + 3 H2O (R10685, EC 2.4.2.60). Catalysed by cysteine-dependent adenosine diphosphate thiazole synthase: 133698966, 133703479, 133703783.
2. ADP-5-ethyl-4-methylthiazole-2-carboxylate <=> 2-(2-Carboxy-4-methylthiazol-5-yl)ethyl phosphate. Reaction R10711. No gene is listed for this step.
3. New starting compound: Aminoimidazole ribotide <=> 4-Amino-2-methyl-5-(phosphooxymethyl)pyrimidine. Aminoimidazole ribotide + S-Adenosyl-L-methionine <=> 4-Amino-2-methyl-5-(phosphooxymethyl)pyrimidine + 5'-Deoxyadenosine + L-Methionine + Formate + CO (R03472, EC 4.1.99.17). Catalysed by phosphomethylpyrimidine synthase: 133679998, 133705376.
4. 4-Amino-2-methyl-5-(phosphooxymethyl)pyrimidine <=> 4-Amino-5-hydroxymethyl-2-methylpyrimidine diphosphate. ATP + 4-Amino-2-methyl-5-(phosphooxymethyl)pyrimidine <=> ADP + 4-Amino-5-hydroxymethyl-2-methylpyrimidine diphosphate (R04509, EC 2.7.4.7). Catalysed by hydroxymethylpyrimidine kinase / phosphomethylpyrimidine kinase / thiamine-phosphate diphosphorylase: 133700725.
5. 4-Amino-5-hydroxymethyl-2-methylpyrimidine diphosphate + 2-(2-Carboxy-4-methylthiazol-5-yl)ethyl phosphate <=> Thiamin monophosphate. 4-Amino-5-hydroxymethyl-2-methylpyrimidine diphosphate + 2-(2-Carboxy-4-methylthiazol-5-yl)ethyl phosphate <=> Thiamin monophosphate + Diphosphate + CO2 (R10712, EC 2.5.1.3). Catalysed by hydroxymethylpyrimidine kinase / phosphomethylpyrimidine kinase / thiamine-phosphate diphosphorylase: 133700725.
6. Thiamin monophosphate <=> Thiamine. Thiamin monophosphate + H2O <=> Thiamine + Orthophosphate (R02135, EC 3.1.3.100). Catalysed by ribosome biogenesis GTPase / thiamine phosphate phosphatase: 133676566, 133687769; thiamine phosphate phosphatase / amino-HMP aminohydrolase: 133668236, 133669818.
7. Thiamine <=> Thiamin diphosphate. ATP + Thiamine <=> AMP + Thiamin diphosphate (R00619, EC 2.7.6.2). Catalysed by thiamine pyrophosphokinase: 133682723, 133692276.

Reaction sequence 39:
1. IMP <=> Xanthosine 5'-phosphate. IMP + NAD+ + H2O <=> Xanthosine 5'-phosphate + NADH + H+ (R01130, EC 1.1.1.205). Catalysed by IMP dehydrogenase: 133697555, 133704732.
2. Xanthosine 5'-phosphate <=> GMP. ATP + Xanthosine 5'-phosphate + Ammonia <=> AMP + Diphosphate + GMP (R01230, EC 6.3.5.2). Catalysed by GMP synthase (glutamine-hydrolysing): 133702288. Alternatively: ATP + Xanthosine 5'-phosphate + L-Glutamine + H2O <=> AMP + Diphosphate + GMP + L-Glutamate (R01231, EC 6.3.5.2). Catalysed by GMP synthase (glutamine-hydrolysing): 133702288.
3. GMP <=> GDP. ATP + GMP <=> ADP + GDP (R00332, EC 2.7.4.8). Catalysed by guanylate kinase: 133676524, 133689814, 133697415, 133704133.
4. GDP <=> GTP. ATP + GDP <=> ADP + GTP (R00330, EC 2.7.4.6). Catalysed by nucleoside-diphosphate kinase: 133678093, 133678919, 133681686, 133692311.

Reaction sequence 40:
1. UMP <=> UDP. ATP + UMP <=> ADP + UDP (R00158, EC 2.7.4.14, 2.7.4.22). Catalysed by uridylate kinase: 133693511; UMP-CMP kinase: 133675156, 133682815, 133683193, 133692602.
2. UDP <=> UTP. ATP + UDP <=> ADP + UTP (R00156, EC 2.7.4.6). Catalysed by nucleoside-diphosphate kinase: 133678093, 133678919, 133681686, 133692311.
3. UTP <=> CTP. ATP + UTP + Ammonia <=> ADP + Orthophosphate + CTP (R00571, EC 6.3.4.2). Catalysed by CTP synthase: 133680275, 133681448, 133697373, 133702370, 133705501. Alternatively: ATP + UTP + L-Glutamine + H2O <=> ADP + Orthophosphate + CTP + L-Glutamate (R00573, EC 6.3.4.2). Catalysed by CTP synthase: 133680275, 133681448, 133697373, 133702370, 133705501.
4. CTP <=> CDP. ATP + CDP <=> ADP + CTP (R00570, EC 2.7.4.6). Catalysed by nucleoside-diphosphate kinase: 133678093, 133678919, 133681686, 133692311.

Reaction sequence 41:
1. L-Phenylalanine <=> trans-Cinnamate. Reaction R00697 (133677693, 133690046, 133695775, 133695951, 133704474), as in step 1 of reaction sequence 6.
2. trans-Cinnamate <=> 4-Coumarate. Reaction R02253 (133669123, 133674605, 133706363), as in step 2 of reaction sequence 6.
3. 4-Coumarate <=> p-Coumaroyl-CoA. Reaction R01616 (133668402, 133670952, 133671392, 133673728, 133675718, 133678603, 133678671, 133678672, 133681050, 133687059, 133687901, 133699457, 133700527, 133701349), as in step 4 of reaction sequence 6.
4. p-Coumaroyl-CoA <=> Naringenin chalcone. p-Coumaroyl-CoA + 3 Malonyl-CoA <=> Naringenin chalcone + 4 CoA + 3 CO2 (R01613, EC 2.3.1.74). Catalysed by chalcone synthase: 133678369, 133680869, 133680870, 133681977, 133701260, 133701261, 133701262.
5. Naringenin chalcone <=> Naringenin. Naringenin <=> Naringenin chalcone (R02446, EC 5.5.1.6). Catalysed by chalcone isomerase: 133706174.

Reaction sequence 42:
1. L-Tyrosine <=> 3-(4-Hydroxyphenyl)pyruvate. L-Tyrosine + 2-Oxoglutarate <=> 3-(4-Hydroxyphenyl)pyruvate + L-Glutamate (R00734, EC 2.6.1.1, 2.6.1.5, 2.6.1.9). Catalysed by aspartate aminotransferase, chloroplastic: 133674373, 133689398; tyrosine aminotransferase: 133670655, 133670979, 133671646, 133671705, 133672836, 133672920, 133702672; histidinol-phosphate aminotransferase: 133670242; aspartate aminotransferase, cytoplasmic: 133674943, 133688033, 133688640; aspartate aminotransferase, mitochondrial: 133681433, 133688827; bifunctional aspartate aminotransferase and glutamate/aspartate-prephenate aminotransferase: 133672487, 133695174.
2. 3-(4-Hydroxyphenyl)pyruvate <=> Homogentisate. 3-(4-Hydroxyphenyl)pyruvate + Oxygen <=> Homogentisate + CO2 (R02521, EC 1.13.11.27). Catalysed by 4-hydroxyphenylpyruvate dioxygenase: 133692266.
3. Homogentisate <=> 4-Maleylacetoacetate. Homogentisate + Oxygen <=> 4-Maleylacetoacetate (R02519, EC 1.13.11.5). Catalysed by homogentisate 1,2-dioxygenase: 133681092.
4. 4-Maleylacetoacetate <=> 4-Fumarylacetoacetate (R03181, EC 5.2.1.2). Catalysed by maleylacetoacetate isomerase: 133681913, 133698429.
5. 4-Fumarylacetoacetate <=> Acetoacetate + Fumarate. Acetoacetate + Fumarate <=> 4-Fumarylacetoacetate + H2O (R01364, EC 3.7.1.2). Catalysed by fumarylacetoacetase: 133689955.

Reaction sequence 43:
1. L-Aspartate <=> Iminoaspartate. L-Aspartate + Oxygen <=> Iminoaspartate + Hydrogen peroxide (R00481, EC 1.4.3.16). Catalysed by L-aspartate oxidase: 133681012.
2. Iminoaspartate <=> Quinolinate. Quinolinate + 2 H2O + Orthophosphate <=> Iminoaspartate + Glycerone phosphate (R04292, EC 2.5.1.72). Catalysed by quinolinate synthase: 133676230.
3. Quinolinate <=> Nicotinate D-ribonucleotide. Nicotinate D-ribonucleotide + Diphosphate + CO2 <=> Quinolinate + 5-Phospho-alpha-D-ribose 1-diphosphate (R03348, EC 2.4.2.19). Catalysed by nicotinate-nucleotide pyrophosphorylase (carboxylating): 133705662.
4. Nicotinate D-ribonucleotide <=> Deamino-NAD+. ATP + Nicotinate D-ribonucleotide <=> Diphosphate + Deamino-NAD+ (R03005, EC 2.7.7.1, 2.7.7.18). Catalysed by nicotinamide mononucleotide adenylyltransferase: 133668897, 133693850.
5. Deamino-NAD+ <=> NAD+. ATP + Deamino-NAD+ + L-Glutamine + H2O <=> AMP + Diphosphate + NAD+ + L-Glutamate (R00257, EC 6.3.5.1). Catalysed by NAD+ synthase (glutamine-hydrolysing): 133701692.

Reaction sequence 44:
1. Pantothenate <=> D-4'-Phosphopantothenate. ATP + Pantothenate <=> ADP + D-4'-Phosphopantothenate (R03018, EC 2.7.1.33). Catalysed by type II pantothenate kinase: 133697733, 133704427.
2. D-4'-Phosphopantothenate <=> (R)-4'-Phosphopantothenoyl-L-cysteine. ATP + D-4'-Phosphopantothenate + L-Cysteine <=> AMP + Diphosphate + (R)-4'-Phosphopantothenoyl-L-cysteine (R04230, EC 6.3.2.51). Catalysed by phosphopantothenate---cysteine ligase (ATP): 133691222.
3. (R)-4'-Phosphopantothenoyl-L-cysteine <=> Pantetheine 4'-phosphate. (R)-4'-Phosphopantothenoyl-L-cysteine <=> Pantetheine 4'-phosphate + CO2 (R03269, EC 4.1.1.36). Catalysed by phosphopantothenoylcysteine decarboxylase: 133675444.
4. Pantetheine 4'-phosphate <=> Dephospho-CoA. ATP + Pantetheine 4'-phosphate <=> Diphosphate + Dephospho-CoA (R03035, EC 2.7.7.3). Catalysed by pantetheine-phosphate adenylyltransferase: 133693792.
5. Dephospho-CoA <=> CoA. ATP + Dephospho-CoA <=> ADP + CoA (R00130, EC 2.7.1.24). Catalysed by dephospho-CoA kinase: 133696622, 133704355.

Reaction sequence 45:
1. Pimeloyl-[acyl-carrier protein] <=> 8-Amino-7-oxononanoate. Pimeloyl-[acyl-carrier protein] + L-Alanine <=> 8-Amino-7-oxononanoate + Acyl-carrier protein + CO2 (R10124, EC 2.3.1.47). Catalysed by 8-amino-7-oxononanoate synthase: 133697416.
2. New starting compound: Pimeloyl-CoA <=> 8-Amino-7-oxononanoate. Pimeloyl-CoA + L-Alanine <=> 8-Amino-7-oxononanoate + CoA + CO2 (R03210, EC 2.3.1.47). Catalysed by 8-amino-7-oxononanoate synthase: 133697416.
3. 8-Amino-7-oxononanoate <=> 7,8-Diaminononanoate. S-Adenosyl-L-methionine + 8-Amino-7-oxononanoate <=> S-Adenosyl-4-methylthio-2-oxobutanoate + 7,8-Diaminononanoate (R03231, EC 2.6.1.62). Catalysed by bifunctional dethiobiotin synthetase / spermidine---8-amino-7-oxononanoate transaminase: 133690290.
4. 7,8-Diaminononanoate <=> Dethiobiotin. ATP + 7,8-Diaminononanoate + CO2 <=> ADP + Orthophosphate + Dethiobiotin (R03182, EC 6.3.3.3). Catalysed by bifunctional dethiobiotin synthetase / spermidine---8-amino-7-oxononanoate transaminase: 133690290.
5. Dethiobiotin <=> Biotin. Dethiobiotin + Sulfur donor + 2 S-Adenosyl-L-methionine + 2 e- + 2 H+ <=> Biotin + 2 L-Methionine + 2 5'-Deoxyadenosine (R01078, EC 2.8.1.6). Catalysed by biotin synthase: 133670666, 133672589.

Reaction sequence 46:
1. Palmitoyl-CoA <=> 3-Dehydrosphinganine. Palmitoyl-CoA + L-Serine <=> 3-Dehydrosphinganine + CoA + CO2 (R01281, EC 2.3.1.50). Catalysed by serine palmitoyltransferase: 133675494, 133676197, 133678588, 133678639.
2. 3-Dehydrosphinganine <=> Sphinganine. Sphinganine + NADP+ <=> 3-Dehydrosphinganine + NADPH + H+ (R02978, EC 1.1.1.102). Catalysed by 3-dehydrosphinganine reductase: 133697709.
3. Sphinganine <=> Dihydroceramide. Acyl-CoA + Sphinganine <=> CoA + Dihydroceramide (R06517, EC 2.3.1.291, 2.3.1.297). Catalysed by very-long-chain ceramide synthase: 133675525, 133695745, 133705848; ceramide synthase: 133679385, 133699909.
4. Dihydroceramide <=> N-Acylsphingosine. Dihydroceramide + 2 Ferrocytochrome b5 + Oxygen + 2 H+ <=> N-Acylsphingosine + 2 Ferricytochrome b5 + 2 H2O (R06519, EC 1.14.19.17). Catalysed by sphingolipid 4-desaturase/C4-monooxygenase: 133703921.
5. N-Acylsphingosine <=> Sphingosine. N-Acylsphingosine + H2O <=> Fatty acid + Sphingosine (R01494, EC 3.5.1.23). Catalysed by neutral ceramidase: 133677629, 133680489, 133705418.

Reaction sequence 47:
1. (Glc)3 (GlcNAc)2 (Man)9 (Asn)1 <=> (Glc)2 (GlcNAc)2 (Man)9 (Asn)1. H2O + G00009 <=> beta-D-Glucose + G00171 (R05979, EC 3.2.1.106). Catalysed by mannosyl-oligosaccharide glucosidase: 133697625.
2. (Glc)2 (GlcNAc)2 (Man)9 (Asn)1 <=> (Glc)1 (GlcNAc)2 (Man)9 (Asn)1. H2O + G00171 <=> D-Glucose + G00010 (R05980, EC 3.2.1.207). Catalysed by mannosyl-oligosaccharide alpha-1,3-glucosidase: 133672388, 133695020.
3. (Glc)1 (GlcNAc)2 (Man)9 (Asn)1 <=> (GlcNAc)2 (Man)9 (Asn)1. H2O + G00010 <=> D-Glucose + G00011 (R05981, EC 3.2.1.207). Catalysed by mannosyl-oligosaccharide alpha-1,3-glucosidase: 133672388, 133695020.
4. (GlcNAc)2 (Man)9 (Asn)1 <=> (GlcNAc)2 (Man)8 (Asn)1. H2O + G00011 <=> D-Mannose + G10694 (R06722, EC 3.2.1.209). Catalysed by endoplasmic reticulum Man9GlcNAc2 1,2-alpha-mannosidase: 133698551.
5. (GlcNAc)2 (Man)8 (Asn)1 <=> (GlcNAc)2 (Man)5 (Asn)1. G10694 + 3 H2O <=> G00012 + 3 D-Mannose (R12479, EC 3.2.1.113). Catalysed by mannosyl-oligosaccharide alpha-1,2-mannosidase: 133674587, 133696873, 133705683.

Reaction sequence 48:
1. D-Glucose 1-phosphate <=> UDP-glucose. UTP + D-Glucose 1-phosphate <=> Diphosphate + UDP-glucose (R00289, EC 2.7.7.64, 2.7.7.9). Catalysed by UTP--glucose-1-phosphate uridylyltransferase: 133670037, 133671568, 133699615; UDP-sugar pyrophosphorylase: 133692331; UTP---glucose-1-phosphate uridylyltransferase: 133696887.
2. UDP-glucose <=> Amylose. UDP-glucose + Amylose <=> UDP + Amylose (R00292, EC 2.4.1.242). Catalysed by granule-bound starch synthase: 133667995, 133703057.
3. From the substrate of step 1: D-Glucose 1-phosphate <=> ADP-glucose. ATP + D-Glucose 1-phosphate <=> Diphosphate + ADP-glucose (R00948, EC 2.7.7.27). Catalysed by glucose-1-phosphate adenylyltransferase: 133672734, 133679532, 133682093, 133682510, 133692504, 133694485, 133698640, 133705881.
4. ADP-glucose <=> Amylose. ADP-glucose + Amylose <=> ADP + Amylose (R02421, EC 2.4.1.21, 2.4.1.242). Catalysed by starch synthase: 133671218, 133673593, 133674603, 133675904, 133698642, 133704689; granule-bound starch synthase: 133667995, 133703057.
5. Amylose <=> Starch (R02110, EC 2.4.1.18). Catalysed by 1,4-alpha-glucan branching enzyme: 133680293, 133687773, 133693551.

Reaction sequence 49:
1. GTP <=> (8S)-3',8-Cyclo-7,8-dihydroguanosine 5'-triphosphate. GTP + S-Adenosyl-L-methionine + Reduced acceptor <=> (8S)-3',8-Cyclo-7,8-dihydroguanosine 5'-triphosphate + 5'-Deoxyadenosine + L-Methionine + Acceptor (R09394, EC 4.1.99.22). Catalysed by GTP 3',8-cyclase: 133680419.
2. (8S)-3',8-Cyclo-7,8-dihydroguanosine 5'-triphosphate <=> Precursor Z. (8S)-3',8-Cyclo-7,8-dihydroguanosine 5'-triphosphate + H2O <=> Precursor Z + Diphosphate (R11372, EC 4.6.1.17). Catalysed by cyclic pyranopterin monophosphate synthase: 133682243.
3. Precursor Z <=> Molybdopterin. Precursor Z + 2 Thiocarboxy-[sulfur-carrier protein] <=> Molybdopterin + 2 Sulfur-carrier protein (R09395, EC 2.8.1.12). Catalysed by molybdopterin synthase catalytic subunit: 133671169.
4. Molybdopterin <=> Adenylated molybdopterin. ATP + Molybdopterin <=> Diphosphate + Adenylated molybdopterin (R09726, EC 2.7.7.75). Catalysed by gephyrin: 133679638.
5. Adenylated molybdopterin <=> Molybdoenzyme molybdenum cofactor. Adenylated molybdopterin + Molybdate <=> Molybdoenzyme molybdenum cofactor + AMP + H2O (R09735, EC 2.10.1.1). Catalysed by gephyrin: 133679638.

Reaction sequence 50:
1. IMP <=> N6-(1,2-Dicarboxyethyl)-AMP. GTP + IMP + L-Aspartate <=> GDP + Orthophosphate + N6-(1,2-Dicarboxyethyl)-AMP (R01135, EC 6.3.4.4). Catalysed by adenylosuccinate synthase: 133677448.
2. N6-(1,2-Dicarboxyethyl)-AMP <=> AMP. N6-(1,2-Dicarboxyethyl)-AMP <=> Fumarate + AMP (R01083, EC 4.3.2.2). Catalysed by adenylosuccinate lyase: 133695907.
3. AMP <=> ADP. ATP + AMP <=> 2 ADP (R00127, EC 2.7.4.3). Catalysed by adenylate kinase: 133670102, 133672853, 133674565, 133675738, 133675803, 133678594, 133696200, 133706084, 133706361; adenylate kinase: 133688345.
4. ADP <=> ATP. ATP + NDP <=> ADP + Nucleoside triphosphate (R00331, EC 2.7.4.6). Catalysed by nucleoside-diphosphate kinase: 133678093, 133678919, 133681686, 133692311.

Reaction sequence 51:
1. Tetrahydrofolate <=> 5,10-Methylenetetrahydrofolate. 5,10-Methylenetetrahydrofolate + Glycine + H2O <=> Tetrahydrofolate + L-Serine (R00945, EC 2.1.2.1). Catalysed by glycine hydroxymethyltransferase: 133670844, 133671240, 133681063, 133689308, 133692074, 133692451, 133694585, 133698026, 133705481.
2. 5,10-Methylenetetrahydrofolate <=> 5,10-Methenyltetrahydrofolate. 5,10-Methylenetetrahydrofolate + NADP+ <=> 5,10-Methenyltetrahydrofolate + NADPH (R01220, EC 1.5.1.5). Catalysed by methylenetetrahydrofolate dehydrogenase (NADP+) / methenyltetrahydrofolate cyclohydrolase: 133688551, 133691180, 133702650.
3. 5,10-Methenyltetrahydrofolate <=> 10-Formyltetrahydrofolate. 5,10-Methenyltetrahydrofolate + H2O <=> 10-Formyltetrahydrofolate + H+ (R01655, EC 3.5.4.9). Catalysed by methylenetetrahydrofolate dehydrogenase (NADP+) / methenyltetrahydrofolate cyclohydrolase: 133688551, 133691180, 133702650.
4. 10-Formyltetrahydrofolate <=> Tetrahydrofolate. Tetrahydrofolate + Formate + ATP <=> ADP + Orthophosphate + 10-Formyltetrahydrofolate (R00943, EC 6.3.4.3). Catalysed by formate--tetrahydrofolate ligase: 133692522, 133701628.

Reaction sequence 52:
1. 9'-cis-Neoxanthin <=> Xanthoxin. 9'-cis-Neoxanthin + Oxygen <=> Xanthoxin + C25-Allenic-apo-aldehyde (R06952, EC 1.13.11.51). Catalysed by 9-cis-epoxycarotenoid dioxygenase: 133668607, 133680227, 133690583, 133694778, 133700500, 133702732, 133702924.
2. New starting compound: 9-cis-Violaxanthin <=> Xanthoxin. 9-cis-Violaxanthin + Oxygen <=> Xanthoxin + C25-Epoxy-apo-aldehyde (R06953, EC 1.13.11.51). Catalysed by 9-cis-epoxycarotenoid dioxygenase: 133668607, 133680227, 133690583, 133694778, 133700500, 133702732, 133702924.
3. Xanthoxin <=> Abscisic aldehyde. Xanthoxin + NAD+ <=> Abscisic aldehyde + NADH + H+ (R06954, EC 1.1.1.288). Catalysed by xanthoxin dehydrogenase: 133681164.
4. Abscisic aldehyde <=> Abscisate. Abscisic aldehyde + H2O + Oxygen <=> Abscisate + Hydrogen peroxide (R06957, EC 1.2.3.14). Catalysed by abscisic-aldehyde oxidase: 133679973, 133680645, 133699969.

Reaction sequence 53:
1. Phosphoenolpyruvate <=> Oxaloacetate. Reaction R00345 (133672496, 133692441, 133696830, 133703319, 133704817), as in step 1 of reaction sequence 36.
2. Oxaloacetate <=> (S)-Malate. (S)-Malate + NADP+ <=> Oxaloacetate + NADPH + H+ (R00343, EC 1.1.1.82). Catalysed by malate dehydrogenase (NADP+): 133706032.
3. (S)-Malate <=> Pyruvate + CO2. (S)-Malate + NADP+ <=> Pyruvate + CO2 + NADPH + H+ (R00216, EC 1.1.1.40). Catalysed by malate dehydrogenase (oxaloacetate-decarboxylating)(NADP+): 133673930, 133674124, 133688020, 133702366.
4. Pyruvate <=> Phosphoenolpyruvate. Reaction R00206 (133697455), as in step 8 of reaction sequence 36.

Reaction sequence 54:
1. Glycine + Lipoylprotein <=> [Protein]-S8-aminomethyldihydrolipoyllysine + CO2 (R03425, EC 1.4.4.2). Catalysed by glycine cleavage system P protein (glycine dehydrogenase): 133687792.
2. [Protein]-S8-aminomethyldihydrolipoyllysine + Tetrahydrofolate <=> Dihydrolipoylprotein + 5,10-Methylenetetrahydrofolate + Ammonia (R04125, EC 2.1.2.10). Catalysed by glycine cleavage system T protein (aminomethyltransferase): 133699169, 133703398.
3. Dihydrolipoylprotein <=> Lipoylprotein. Dihydrolipoylprotein + NAD+ <=> Lipoylprotein + NADH + H+ (R03815, EC 1.8.1.4). Catalysed by dihydrolipoyl dehydrogenase: 133695684, 133704519, 133705870.
4. From the substrate of step 2: Glycine + Tetrahydrofolate <=> Ammonia + 5,10-Methylenetetrahydrofolate. Glycine + Tetrahydrofolate + NAD+ <=> 5,10-Methylenetetrahydrofolate + Ammonia + CO2 + NADH + H+ (R01221, EC 1.4.1.27). Catalysed by glycine cleavage system P protein (glycine dehydrogenase): 133687792; dihydrolipoyl dehydrogenase: 133695684, 133704519, 133705870; glycine cleavage system T protein (aminomethyltransferase): 133699169, 133703398; glycine cleavage system H protein: 133678027.

Reaction sequence 55:
1. 3-Methyl-2-oxobutanoic acid + Acetyl-CoA <=> alpha-Isopropylmalate. alpha-Isopropylmalate + CoA <=> Acetyl-CoA + 3-Methyl-2-oxobutanoic acid + H2O (R01213, EC 2.3.3.13). Catalysed by 2-isopropylmalate synthase: 133694610.
2. alpha-Isopropylmalate => (2R,3S)-3-Isopropylmalate. alpha-Isopropylmalate <=> 2-Isopropylmaleate + H2O (R03968, EC 4.2.1.33). Catalysed by 3-isopropylmalate/(R)-2-methylmalate dehydratase large subunit: 133697436; 3-isopropylmalate/(R)-2-methylmalate dehydratase small subunit: 133701827. Then: (2R,3S)-3-Isopropylmalate <=> 2-Isopropylmaleate + H2O (R04001, EC 4.2.1.33). Catalysed by 3-isopropylmalate/(R)-2-methylmalate dehydratase large subunit: 133697436; 3-isopropylmalate/(R)-2-methylmalate dehydratase small subunit: 133701827.
3. (2R,3S)-3-Isopropylmalate <=> 4-Methyl-2-oxopentanoate. (2R,3S)-3-Isopropylmalate + NAD+ <=> (2S)-2-Isopropyl-3-oxosuccinate + NADH + H+ (R04426, EC 1.1.1.85). Catalysed by 3-isopropylmalate dehydrogenase: 133671332. Then: 4-Methyl-2-oxopentanoate + CO2 <=> (2S)-2-Isopropyl-3-oxosuccinate (R01652). Non-enzymatic.

Reaction sequence 56 (genes listed for only part of it):
1. Acetyl-CoA <=> Malonyl-CoA. ATP + Acetyl-CoA + HCO3- <=> ADP + Orthophosphate + Malonyl-CoA (R00742, EC 6.4.1.2). Catalysed by acetyl-CoA carboxylase, biotin carboxylase subunit: 133673703, 133689846; acetyl-CoA carboxylase carboxyl transferase subunit alpha: 133676937, 133682663, 133689665; acetyl-CoA carboxylase / biotin carboxylase 1: 133692299, 133693583.
2. Malonyl-CoA <=> Malonyl-[acyl-carrier protein]. Malonyl-CoA + Acyl-carrier protein <=> CoA + Malonyl-[acyl-carrier protein] (R01626, EC 2.3.1.39). Catalysed by [acyl-carrier-protein] S-malonyltransferase: 133679906, 133681136.
3. From the substrate of step 1: Acetyl-CoA <=> Acetyl-[acyl-carrier protein]. Reaction R01624. No gene is listed for this step.
4. Acetyl-[acyl-carrier protein] + Malonyl-[acyl-carrier protein] <=> Acetoacetyl-[acp]. Reaction R04355 (133674277, 133689231, 133691131, 133699722, 133701012, 133701585, 133703721), as in step 1 of reaction sequence 1.
* Alternative to steps 3-4: Acetyl-CoA + Malonyl-[acyl-carrier protein] <=> Acetoacetyl-[acp]. Acetyl-CoA + Malonyl-[acyl-carrier protein] <=> Acetoacetyl-[acp] + CoA + CO2 (R10707, EC 2.3.1.180). Catalysed by 3-oxoacyl-[acyl-carrier-protein] synthase III: 133676463.

Reaction sequence 57:
1. sn-Glycerol 3-phosphate <=> 1-Acyl-sn-glycerol 3-phosphate. sn-Glycerol 3-phosphate + Acyl-CoA <=> 1-Acyl-sn-glycerol 3-phosphate + CoA (R00851, EC 2.3.1.15). Catalysed by glycerol-3-phosphate O-acyltransferase: 133675202; glycerol-3-phosphate O-acyltransferase 3/4: 133680386, 133698680; glycerol-3-phosphate acyltransferase: 133676435, 133683065, 133689114, 133692941, 133693451, 133697918, 133705846.
2. 1-Acyl-sn-glycerol 3-phosphate <=> Phosphatidate. Phosphatidate + CoA <=> 1-Acyl-sn-glycerol 3-phosphate + Acyl-CoA (R02241, EC 2.3.1.51). Catalysed by 1-acyl-sn-glycerol-3-phosphate acyltransferase: 133688460; lysocardiolipin and lysophospholipid acyltransferase: 133680572, 133681590, 133692437; lysophospholipid acyltransferase: 133677229, 133701864; lysophosphatidic acid acyltransferase / lysophosphatidylinositol acyltransferase: 133677691, 133680146, 133689947, 133690669; TAG lipase / steryl ester hydrolase / phospholipase A2 / LPA acyltransferase: 133677681, 133689382.
3. Phosphatidate <=> 1,2-Diacyl-sn-glycerol. Phosphatidate + H2O <=> 1,2-Diacyl-sn-glycerol + Orthophosphate (R02239, EC 3.1.3.4). Catalysed by phosphatidate phosphatase LPIN: 133677289, 133682354, 133689793.
4. 1,2-Diacyl-sn-glycerol <=> Triacylglycerol. Triacylglycerol + CoA <=> 1,2-Diacyl-sn-glycerol + Acyl-CoA (R02251, EC 2.3.1.20). Catalysed by diacylglycerol O-acyltransferase 1: 133674802, 133689568; diacylglycerol O-acyltransferase 2, plant: 133702994; diacylglycerol O-acyltransferase 3, plant: 133692532, 133696371; diacylglycerol/phytol O-acyltransferase: 133668878, 133670176, 133671193, 133675717, 133693916, 133694039, 133694085, 133695351.

Reaction sequence 58:
1. Octanoyl-[acp] <=> [Lipoyl-carrier protein E2]-N6-octanoyl-L-lysine. Octanoyl-[acp] + Lipoyl-carrier protein E2 <=> [Lipoyl-carrier protein E2]-N6-octanoyl-L-lysine + Acyl-carrier protein (R12427, EC 2.3.1.181). Catalysed by lipoyl(octanoyl) transferase: 133691330.
2. [Lipoyl-carrier protein E2]-N6-octanoyl-L-lysine <=> Enzyme N6-(dihydrolipoyl)lysine. [Lipoyl-carrier protein E2]-N6-octanoyl-L-lysine + [Fe-S] cluster scaffold protein carrying a [4Fe-4S]2+ cluster + 2 S-Adenosyl-L-methionine + 2 Reduced [2Fe-2S] ferredoxin + 8 H+ <=> Enzyme N6-(dihydrolipoyl)lysine + [Fe-S] cluster scaffold protein + 2 Hydrogen sulfide + 4 Fe2+ + 2 L-Methionine + 2 5'-Deoxyadenosine + 2 Oxidized [2Fe-2S] ferredoxin (R12423, EC 2.8.1.8). Catalysed by lipoyl synthase: 133669179, 133673192, 133694725, 133706348.
3. From the substrate of step 1: Octanoyl-[acp] <=> [Glycine cleavage system H]-N6-octanoyl-L-lysine. Octanoyl-[acp] + Glycine cleavage system H <=> [Glycine cleavage system H]-N6-octanoyl-L-lysine + Acyl-carrier protein (R12428, EC 2.3.1.181). Catalysed by lipoyl(octanoyl) transferase: 133691330; lipoyl(octanoyl) transferase 2: 133688266.
4. [Glycine cleavage system H]-N6-octanoyl-L-lysine <=> Dihydrolipoylprotein. [Glycine cleavage system H]-N6-octanoyl-L-lysine + [Fe-S] cluster scaffold protein carrying a [4Fe-4S]2+ cluster + 2 S-Adenosyl-L-methionine + 2 Reduced [2Fe-2S] ferredoxin + 8 H+ <=> Dihydrolipoylprotein + [Fe-S] cluster scaffold protein + 2 Hydrogen sulfide + 4 Fe2+ + 2 L-Methionine + 2 5'-Deoxyadenosine + 2 Oxidized [2Fe-2S] ferredoxin (R12424, EC 2.8.1.8). Catalysed by lipoyl synthase: 133669179, 133673192, 133694725, 133706348.

Reaction sequence 59:
1. D-Fructose 6-phosphate <=> D-Glucosamine 6-phosphate. L-Glutamine + D-Fructose 6-phosphate <=> L-Glutamate + D-Glucosamine 6-phosphate (R00768, EC 2.6.1.16). Catalysed by glutamine---fructose-6-phosphate transaminase (isomerizing): 133668471.

Name of this pathway: Metabolic pathways - Populus nigra (Lombardy poplar)
KEGG pathway pnz01100
